One subsystem of AGORA2 Haemophilus parainfluenzae HK262, a genome-scale metabolic model of Haemophilus parainfluenzae HK262, version 2.01: 187 reactions and 49 genes (part 1 of 2).
Reactions are grouped by the subsystem they have in other AGORA2 strains.

1. Alkyl Acylglycerol Phosphoethanolamine Transferase
   1-alkyl 2-acylglycerol + CDP-ethanolamine(1-) + H+ → 1-alkyl 2-acylglycerol 3-phosphoethanolamine + CMP + H2O  (cytoplasm)
   Genes: WP_005697715.1 or HMPREF1118_RS06810

2. 14-methyl-hexa-decanoyl-ACP[acyl-carrier-protein] transferase, EC 2.3.1.180
   14-methyl-hexa-decanoyl-ACP + CoA ⇌ acyl carrier protein + fa12coa,Anteiso-C17:0 CoA Anteisoheptadecanoyl-CoA  (cytoplasm)
   Genes: WP_005698031.1 or HMPREF1118_RS04920

3. 2-methylbutanoyl-CoA[acyl-carrier-protein] transferase, EC 2.3.1.180
   2-methylbutanoyl-CoA(4-) + acyl carrier protein ⇌ 2-methylbutanoyl-ACP,2-methylbutyryl-ACP + CoA  (cytoplasm)
   Genes: WP_005698031.1 or HMPREF1118_RS04920

4. 12-methyl-tetra-decanoyl-ACP[acyl-carrier-protein] transferase, EC 2.3.1.180
   12-methyl-tetra-decanoyl-ACP + CoA ⇌ acyl carrier protein + fa4coa,Anteiso-C15:0 CoA Anteisopentadecanoyl-CoA  (cytoplasm)
   Genes: HMPREF1118_RS04920 or WP_005698031.1

5. 2-methylpropionyl-CoA[acyl-carrier-protein] transferase, EC 2.3.1.180
   acyl carrier protein + isobutyryl-CoA(4-) ⇌ 2-methylpropionyl-ACP,isobutyryl-ACP + CoA  (cytoplasm)
   Genes: HMPREF1118_RS04920 or WP_005698031.1

6. 14-methyl-pentadecanoyl-ACP[acyl-carrier-protein] transferase, EC 2.3.1.180
   14-methyl-pentadecanoyl-ACP + CoA ⇌ acyl carrier protein + fa6coa,Iso-C16:0 CoA Isohexadecanoyl-CoA  (cytoplasm)
   Genes: WP_005698031.1 or HMPREF1118_RS04920

7. 15-methyl-hexa-decanoyl-ACP[acyl-carrier-protein] transferase, EC 2.3.1.180
   15-methyl-hexa-decanoyl-ACP + CoA ⇌ acyl carrier protein + fa11coa, Iso-C17:0 CoA Isoheptadecanoyl-CoA  (cytoplasm)
   Genes: HMPREF1118_RS04920 or WP_005698031.1

8. 13-methyl-tetra-decanoyl-ACP[acyl-carrier-protein] transferase, EC 2.3.1.180
   13-methyl-tetra-decanoyl-ACP + CoA ⇌ acyl carrier protein + fa3coa,Iso-C15:0 CoA Isopentadecanoyl-CoA  (cytoplasm)
   Genes: HMPREF1118_RS04920 or WP_005698031.1

9. 12-methyl-tridecanoyl-ACP[acyl-carrier-protein] transferase, EC 2.3.1.180
   12-methyl-tridecanoyl-ACP + CoA ⇌ acyl carrier protein + fa1coa,Iso-C14:0 CoA Isotetradecanoyl-CoA  (cytoplasm)
   Genes: HMPREF1118_RS04920 or WP_005698031.1

10. 3-methylbutanoyl-CoA[acyl-carrier-protein] transferase, EC 2.3.1.180
   acyl carrier protein + Isovaleryl-CoA ⇌ 3-methylbutanoyl-ACP,isovaleryl-ACP + CoA  (cytoplasm)
   Genes: WP_005698031.1 or HMPREF1118_RS04920

11. hexadecanoyl-ACP[acyl-carrier-protein] transferase, EC 2.3.1.180
   CoA + Palmitoyl-ACP (n-C16:0ACP) ⇌ acyl carrier protein + Palmitoyl-CoA (n-C16:0CoA)  (cytoplasm)
   Genes: HMPREF1118_RS04920 or WP_005698031.1

12. stearyl-ACP[acyl-carrier-protein] transferase, EC 2.3.1.180
   CoA + Octadecanoyl-ACP (n-C18:0ACP) ⇌ acyl carrier protein + Stearoyl-CoA (n-C18:0CoA)  (cytoplasm)
   Genes: WP_005698031.1 or HMPREF1118_RS04920

13. tetradecanoyl-ACP[acyl-carrier-protein] transferase, EC 2.3.1.180
   CoA + Myristoyl-ACP (n-C14:0ACP) ⇌ acyl carrier protein + Tetradecanoyl-CoA (n-C14:0CoA)  (cytoplasm)
   Genes: WP_005698031.1 or HMPREF1118_RS04920

14. myristoyl-1-acylglycerol-3-phosphate O-acyltransferase, EC 2.3.1.51
   1-tetradecanoyl-sn-glycerol 3-phosphate + Tetradecanoyl-CoA (n-C14:0CoA) → CoA + 1,2-ditetradecanoyl-sn-glycerol 3-phosphate  (cytoplasm)
   Genes: HMPREF1118_RS08490 or HMPREF1118_RS06400 or WP_005697324.1

15. CDP-diacylglycerol synthetase (n-C14:0), EC 2.7.7.41
   CTP + H+ + 1,2-ditetradecanoyl-sn-glycerol 3-phosphate → CDP-1,2-ditetradecanoylglycerol + Diphosphate  (cytoplasm)
   Genes: HMPREF1118_RS02570 or WP_032804016.1 or WP_005698667.1 or HMPREF1118_RS06405

16. Phosphatidylglycerol synthase (n-C14:0), EC 2.7.8.5
   CDP-1,2-ditetradecanoylglycerol + Glycerol 3-phosphate → CMP + H+ + Phosphatidylglycerophosphate (ditetradecanoyl, n-C14:0)  (cytoplasm)
   Genes: HMPREF1118_RS06395 or pgsA [WP_005696448.1] or HMPREF1118_RS09085

17. phosphatidylglycerol phosphate phosphatase (n-C14:0), EC 3.1.3.27
   H2O + Phosphatidylglycerophosphate (ditetradecanoyl, n-C14:0) → Phosphatidylglycerol (ditetradecanoyl, n-C14:0) + phosphate  (cytoplasm)
   Genes: HMPREF1118_RS00885 or WP_005699029.1 or HMPREF1118_RS08730

18. myristoyl-cardiolipin synthase, EC 2.7.8.-
   2 Phosphatidylglycerol (ditetradecanoyl, n-C14:0) ⇌ cardiolipin (tetratetradecanoyl, n-C14:0) + Glycerol  (cytoplasm)
   Genes: HMPREF1118_RS07120

19. palmitoyl-cardiolipin synthase, EC 2.7.8.-
   2 Phosphatidylglycerol (dihexadecanoyl, n-C16:0) ⇌ cardiolipin (tetrahexadecanoyl, n-C16:0) + Glycerol  (cytoplasm)
   Genes: HMPREF1118_RS07120

20. stearoyl-cardiolipin synthase, EC 2.7.8.-
   2 Phosphatidylglycerol (dioctadecanoyl, n-C18:0) ⇌ cardiolipin (tetraoctadecanoyl, n-C18:0) + Glycerol  (cytoplasm)
   Genes: HMPREF1118_RS07120

21. anteisopentadecanoyl-cardiolipin synthase, EC 2.7.8.-
   2 Phosphatidylglycerol (12-methyl-tetradecanoyl, anteiso-C15) ⇌ cardiolipin (12-methyl-tetradecanoyl, anteiso-C15) + Glycerol  (cytoplasm)
   Genes: HMPREF1118_RS07120

22. anteisoheptadecanoyl-cardiolipin synthase, EC 2.7.8.-
   2 Phosphatidylglycerol (14-methyl-hexadecanoyl, anteiso-C17) ⇌ cardiolipin (14-methyl-hexadecanoyl, anteiso-C17) + Glycerol  (cytoplasm)
   Genes: HMPREF1118_RS07120

23. isotetradecanoyl-cardiolipin synthase, EC 2.7.8.-
   2 Phosphatidylglycerol (12-methyltridecanoyl, iso-C14) ⇌ cardiolipin (12-methyl-tridecanoyl, iso-C14) + Glycerol  (cytoplasm)
   Genes: HMPREF1118_RS07120

24. isopentadecanoyl-cardiolipin synthase, EC 2.7.8.-
   2 Phosphatidylglycerol (13-methyltetradecanoyl, iso-C15) ⇌ cardiolipin (13-methyl-tetradecanoyl, iso-C15) + Glycerol  (cytoplasm)
   Genes: HMPREF1118_RS07120

25. isohexadecanoyl-cardiolipin synthase, EC 2.7.8.-
   2 Phosphatidylglycerol (14-methylpentadecanoyl, iso-C16) ⇌ cardiolipin (14-methyl-pentadecanoyl, iso-C16) + Glycerol  (cytoplasm)
   Genes: HMPREF1118_RS07120

26. isoheptadecanoyl-cardiolipin synthase, EC 2.7.8.-
   2 Phosphatidylglycerol (15-methyl-hexadecanoyl, iso-C17) ⇌ cardiolipin (15-methyl-hexadecanoyl, iso-C17) + Glycerol  (cytoplasm)
   Genes: HMPREF1118_RS07120

27. Glycerol Kinase, EC 2.7.1.30
   ATP + Glycerol → ADP + Glycerol 3-phosphate + H+  (cytoplasm)
   Genes: WP_005697426.1 or HMPREF1118_RS08250

28. glycerol-3-phosphate acyltransferase (C12:0), EC 2.3.1.15
   Dodecanoyl-ACP (n-C12:0ACP) + Glycerol 3-phosphate → 1-acyl-sn-glycerol 3-phosphate(2-) + acyl carrier protein  (cytoplasm)
   Genes: HMPREF1118_RS04715 or WP_005697345.1 or (HMPREF1118_RS04930 and HMPREF1118_RS08545)

29. 1-tetradecanoyl-sn-glycerol 3-phosphate O-acyltransferase (n-C12:0), EC 2.3.1.51
   1-acyl-sn-glycerol 3-phosphate(2-) + Dodecanoyl-ACP (n-C12:0ACP) → acyl carrier protein + 1,2-didodecanoyl-sn-glycerol 3-phosphate  (cytoplasm)
   Genes: HMPREF1118_RS08490 or WP_005697324.1 or HMPREF1118_RS06400

30. CDP-diacylglycerol synthetase (n-C12:0), EC 2.7.7.41
   CTP + H+ + 1,2-didodecanoyl-sn-glycerol 3-phosphate → CDP-1,2-didodecanoylglycerol + Diphosphate  (cytoplasm)
   Genes: WP_032804016.1 or HMPREF1118_RS02570 or WP_005698667.1 or HMPREF1118_RS06405

31. Phosphatidylglycerol synthase (n-C12:0), EC 2.7.8.5
   CDP-1,2-didodecanoylglycerol + Glycerol 3-phosphate → CMP + H+ + Phosphatidylglycerophosphate (didodecanoyl, n-C12:0)  (cytoplasm)
   Genes: HMPREF1118_RS06395 or pgsA [WP_005696448.1] or HMPREF1118_RS09085

32. phosphatidylglycerol phosphate phosphatase (n-C14:0), EC 3.1.3.27
   H2O + Phosphatidylglycerophosphate (didodecanoyl, n-C12:0) → Phosphatidylglycerol (didodecanoyl, n-C12:0) + phosphate  (cytoplasm)
   Genes: HMPREF1118_RS00885 or WP_005699029.1 or HMPREF1118_RS08730

33. Phosphatidylserine syntase (n-C12:0), EC 2.7.8.8
   CDP-1,2-didodecanoylglycerol + L-serine → CMP + H+ + phosphatidylserine (didodecanoyl, n-C12:0)  (cytoplasm)
   Genes: HMPREF1118_RS02705

34. Phosphatidylserine decarboxylase (n-C12:0), EC 4.1.1.65
   H+ + phosphatidylserine (didodecanoyl, n-C12:0) → CO2 + phosphatidylethanolamine (didodecanoyl, n-C12:0)  (cytoplasm)
   Genes: WP_005698628.1 or HMPREF1118_RS02710

35. Lysophospholipase L1 (2-acylglycerophosphotidate, n-C12:0), EC 3.1.1.5
   1-acyl-sn-glycerol 3-phosphate(2-) + H2O → laurate + Glycerol 3-phosphate + H+  (cytoplasm)
   Genes: HMPREF1118_RS09720

36. glycerol-3-phosphate acyltransferase (C14:0), EC 2.3.1.15
   Glycerol 3-phosphate + Myristoyl-ACP (n-C14:0ACP) → 1-tetradecanoyl-sn-glycerol 3-phosphate + acyl carrier protein  (cytoplasm)
   Genes: WP_005697345.1 or HMPREF1118_RS04715 or (HMPREF1118_RS08545 and HMPREF1118_RS04930)

37. 1-tetradecanoyl-sn-glycerol 3-phosphate O-acyltransferase (n-C14:0), EC 2.3.1.51
   1-tetradecanoyl-sn-glycerol 3-phosphate + Myristoyl-ACP (n-C14:0ACP) → acyl carrier protein + 1,2-ditetradecanoyl-sn-glycerol 3-phosphate  (cytoplasm)
   Genes: HMPREF1118_RS08490 or WP_005697324.1 or HMPREF1118_RS06400

38. Lysophospholipase L1 (2-acylglycerophosphotidate, n-C14:0), EC 3.1.1.5
   1-tetradecanoyl-sn-glycerol 3-phosphate + H2O → Glycerol 3-phosphate + H+ + tetradecanoate (n-C14:0)  (cytoplasm)
   Genes: HMPREF1118_RS09720

39. glycerol-3-phosphate acyltransferase (C14:1), EC 2.3.1.15
   Glycerol 3-phosphate + cis-tetradec-7-enoyl-[acyl-carrier protein] (n-C14:1) → 1-tetradec-7-enoyl-sn-glycerol 3-phosphate + acyl carrier protein  (cytoplasm)
   Genes: WP_005697345.1 or HMPREF1118_RS04715 or (HMPREF1118_RS08545 and HMPREF1118_RS04930)

40. 1-tetradec-7-enoyl-sn-glycerol 3-phosphate O-acyltransferase (n-C14:1), EC 2.3.1.51
   1-tetradec-7-enoyl-sn-glycerol 3-phosphate + cis-tetradec-7-enoyl-[acyl-carrier protein] (n-C14:1) → acyl carrier protein + 1,2-ditetradec-7-enoyl-sn-glycerol 3-phosphate  (cytoplasm)
   Genes: HMPREF1118_RS08490 or WP_005697324.1 or HMPREF1118_RS06400

41. CDP-diacylglycerol synthetase (n-C14:1), EC 2.7.7.41
   CTP + H+ + 1,2-ditetradec-7-enoyl-sn-glycerol 3-phosphate → CDP-1,2-ditetradec-7-enoylglycerol + Diphosphate  (cytoplasm)
   Genes: WP_005698667.1 or WP_032804016.1 or HMPREF1118_RS02570 or HMPREF1118_RS06405

42. Phosphatidylglycerol synthase (n-C14:1), EC 2.7.8.5
   CDP-1,2-ditetradec-7-enoylglycerol + Glycerol 3-phosphate → CMP + H+ + Phosphatidylglycerophosphate (ditetradec-7-enoyl, n-C14:1)  (cytoplasm)
   Genes: HMPREF1118_RS06395 or pgsA [WP_005696448.1] or HMPREF1118_RS09085

43. phosphatidylglycerol phosphate phosphatase (n-C14:1), EC 3.1.3.27
   H2O + Phosphatidylglycerophosphate (ditetradec-7-enoyl, n-C14:1) → Phosphatidylglycerol (ditetradec-7-enoyl, n-C14:1) + phosphate  (cytoplasm)
   Genes: HMPREF1118_RS00885 or WP_005699029.1 or HMPREF1118_RS08730

44. Phosphatidylserine syntase (n-C14:1), EC 2.7.8.8
   CDP-1,2-ditetradec-7-enoylglycerol + L-serine → CMP + H+ + phosphatidylserine (ditetradec-7-enoyl, n-C14:1)  (cytoplasm)
   Genes: HMPREF1118_RS02705

45. Phosphatidylserine decarboxylase (n-C14:1), EC 4.1.1.65
   H+ + phosphatidylserine (ditetradec-7-enoyl, n-C14:1) → CO2 + phosphatidylethanolamine (ditetradec-7-enoyl, n-C14:1)  (cytoplasm)
   Genes: WP_005698628.1 or HMPREF1118_RS02710

46. Lysophospholipase L1 (2-acylglycerophosphotidate, n-C14:1), EC 3.1.1.5
   1-tetradec-7-enoyl-sn-glycerol 3-phosphate + H2O → Glycerol 3-phosphate + H+ + tetradecenoate (n-C14:1)  (cytoplasm)
   Genes: HMPREF1118_RS09720

47. glycerol-3-phosphate acyltransferase (C16:0), EC 2.3.1.15
   Glycerol 3-phosphate + Palmitoyl-ACP (n-C16:0ACP) → 1-hexadecanoyl-sn-glycerol 3-phosphate + acyl carrier protein  (cytoplasm)
   Genes: WP_005697345.1 or HMPREF1118_RS04715 or (HMPREF1118_RS08545 and HMPREF1118_RS04930)

48. palmitoyl-1-acylglycerol-3-phosphate O-acyltransferase, EC 2.3.1.51
   1-hexadecanoyl-sn-glycerol 3-phosphate + Palmitoyl-CoA (n-C16:0CoA) → CoA + 1,2-dihexadecanoyl-sn-glycerol 3-phosphate  (cytoplasm)
   Genes: WP_005697324.1 or HMPREF1118_RS06400 or HMPREF1118_RS08490

49. CDP-diacylglycerol synthetase (n-C16:0), EC 2.7.7.41
   CTP + H+ + 1,2-dihexadecanoyl-sn-glycerol 3-phosphate → CDP-1,2-dihexadecanoylglycerol + Diphosphate  (cytoplasm)
   Genes: HMPREF1118_RS06405 or WP_005698667.1 or WP_032804016.1 or HMPREF1118_RS02570

50. Phosphatidylglycerol synthase (n-C16:0), EC 2.7.8.5
   CDP-1,2-dihexadecanoylglycerol + Glycerol 3-phosphate → CMP + H+ + Phosphatidylglycerophosphate (dihexadecanoyl, n-C16:0)  (cytoplasm)
   Genes: HMPREF1118_RS06395 or pgsA [WP_005696448.1] or HMPREF1118_RS09085

51. phosphatidylglycerol phosphate phosphatase (n-C16:0), EC 3.1.3.27
   H2O + Phosphatidylglycerophosphate (dihexadecanoyl, n-C16:0) → Phosphatidylglycerol (dihexadecanoyl, n-C16:0) + phosphate  (cytoplasm)
   Genes: HMPREF1118_RS00885 or WP_005699029.1 or HMPREF1118_RS08730

52. Phosphatidylserine syntase (n-C16:0), EC 2.7.8.8
   CDP-1,2-dihexadecanoylglycerol + L-serine → CMP + H+ + phosphatidylserine (dihexadecanoyl, n-C16:0)  (cytoplasm)
   Genes: HMPREF1118_RS02705

53. Phosphatidylserine decarboxylase (n-C16:0), EC 4.1.1.65
   H+ + phosphatidylserine (dihexadecanoyl, n-C16:0) → CO2 + phosphatidylethanolamine (dihexadecanoyl, n-C16:0)  (cytoplasm)
   Genes: HMPREF1118_RS02710 or WP_005698628.1

54. 1-hexadecanoyl-sn-glycerol 3-phosphate O-acyltransferase (n-C16:0), EC 2.3.1.51
   1-hexadecanoyl-sn-glycerol 3-phosphate + Palmitoyl-ACP (n-C16:0ACP) → acyl carrier protein + 1,2-dihexadecanoyl-sn-glycerol 3-phosphate  (cytoplasm)
   Genes: HMPREF1118_RS08490 or HMPREF1118_RS06400 or WP_005697324.1

55. Lysophospholipase L1 (2-acylglycerophosphotidate, n-C16:0), EC 3.1.1.5
   1-hexadecanoyl-sn-glycerol 3-phosphate + H2O → Glycerol 3-phosphate + H+ + Hexadecanoate (n-C16:0)  (cytoplasm)
   Genes: HMPREF1118_RS09720

56. glycerol-3-phosphate acyltransferase (C16:1), EC 2.3.1.15
   Glycerol 3-phosphate + cis-hexadec-9-enoyl-[acyl-carrier protein] (n-C16:1) → 1-hexadec-9-enoyl-sn-glycerol 3-phosphate + acyl carrier protein  (cytoplasm)
   Genes: HMPREF1118_RS04715 or WP_005697345.1 or (HMPREF1118_RS08545 and HMPREF1118_RS04930)

57. 1-hexadec-7-enoyl-sn-glycerol 3-phosphate O-acyltransferase (n-C16:1), EC 2.3.1.51
   1-hexadec-9-enoyl-sn-glycerol 3-phosphate + cis-hexadec-9-enoyl-[acyl-carrier protein] (n-C16:1) → acyl carrier protein + 1,2-dihexadec-9-enoyl-sn-glycerol 3-phosphate  (cytoplasm)
   Genes: HMPREF1118_RS08490 or WP_005697324.1 or HMPREF1118_RS06400

58. CDP-diacylglycerol synthetase (n-C16:1), EC 2.7.7.41
   CTP + H+ + 1,2-dihexadec-9-enoyl-sn-glycerol 3-phosphate → CDP-1,2-dihexadec-9-enoylglycerol + Diphosphate  (cytoplasm)
   Genes: WP_005698667.1 or WP_032804016.1 or HMPREF1118_RS02570 or HMPREF1118_RS06405

59. Phosphatidylglycerol synthase (n-C16:1), EC 2.7.8.5
   CDP-1,2-dihexadec-9-enoylglycerol + Glycerol 3-phosphate → CMP + H+ + Phosphatidylglycerophosphate (dihexadec-9-enoyl, n-C16:1)  (cytoplasm)
   Genes: HMPREF1118_RS09085 or pgsA [WP_005696448.1] or HMPREF1118_RS06395

60. phosphatidylglycerol phosphate phosphatase (n-C16:1), EC 3.1.3.27
   H2O + Phosphatidylglycerophosphate (dihexadec-9-enoyl, n-C16:1) → Phosphatidylglycerol (dihexadec-9-enoyl, n-C16:1) + phosphate  (cytoplasm)
   Genes: WP_005699029.1 or HMPREF1118_RS00885 or HMPREF1118_RS08730

61. Phosphatidylserine syntase (n-C16:1), EC 2.7.8.8
   CDP-1,2-dihexadec-9-enoylglycerol + L-serine → CMP + H+ + phosphatidylserine (dihexadec-9-enoyl, n-C16:1)  (cytoplasm)
   Genes: HMPREF1118_RS02705

62. Phosphatidylserine decarboxylase (n-C16:1), EC 4.1.1.65
   H+ + phosphatidylserine (dihexadec-9-enoyl, n-C16:1) → CO2 + phosphatidylethanolamine (dihexadec-9enoyl, n-C16:1)  (cytoplasm)
   Genes: WP_005698628.1 or HMPREF1118_RS02710

63. Lysophospholipase L1 (2-acylglycerophosphotidate, n-C16:1), EC 3.1.1.5
   1-hexadec-9-enoyl-sn-glycerol 3-phosphate + H2O → Glycerol 3-phosphate + H+ + Hexadecenoate (n-C16:1)  (cytoplasm)
   Genes: HMPREF1118_RS09720

64. glycerol-3-phosphate acyltransferase (C18:0), EC 2.3.1.15
   Glycerol 3-phosphate + Octadecanoyl-ACP (n-C18:0ACP) → 1-octadecanoyl-sn-glycerol 3-phosphate + acyl carrier protein  (cytoplasm)
   Genes: HMPREF1118_RS04715 or WP_005697345.1 or (HMPREF1118_RS04930 and HMPREF1118_RS08545)

65. stearoyl-1-acylglycerol-3-phosphate O-acyltransferase, EC 2.3.1.51
   1-octadecanoyl-sn-glycerol 3-phosphate + Stearoyl-CoA (n-C18:0CoA) → CoA + 1,2-dioctadecanoyl-sn-glycerol 3-phosphate  (cytoplasm)
   Genes: HMPREF1118_RS06400 or WP_005697324.1 or HMPREF1118_RS08490

66. CDP-diacylglycerol synthetase (n-C18:0), EC 2.7.7.41
   CTP + H+ + 1,2-dioctadecanoyl-sn-glycerol 3-phosphate → CDP-1,2-dioctadecanoylglycerol + Diphosphate  (cytoplasm)
   Genes: HMPREF1118_RS02570 or WP_032804016.1 or WP_005698667.1 or HMPREF1118_RS06405

67. Phosphatidylglycerol synthase (n-C18:0), EC 2.7.8.5
   CDP-1,2-dioctadecanoylglycerol + Glycerol 3-phosphate → CMP + H+ + Phosphatidylglycerophosphate (dioctadecanoyl, n-C18:0)  (cytoplasm)
   Genes: HMPREF1118_RS09085 or pgsA [WP_005696448.1] or HMPREF1118_RS06395

68. phosphatidylglycerol phosphate phosphatase (n-C18:0), EC 3.1.3.27
   H2O + Phosphatidylglycerophosphate (dioctadecanoyl, n-C18:0) → Phosphatidylglycerol (dioctadecanoyl, n-C18:0) + phosphate  (cytoplasm)
   Genes: HMPREF1118_RS00885 or WP_005699029.1 or HMPREF1118_RS08730

69. Phosphatidylserine syntase (n-C18:0), EC 2.7.8.8
   CDP-1,2-dioctadecanoylglycerol + L-serine → CMP + H+ + phosphatidylserine (dioctadecanoyl, n-C18:0)  (cytoplasm)
   Genes: HMPREF1118_RS02705

70. Phosphatidylserine decarboxylase (n-C18:0), EC 4.1.1.65
   H+ + phosphatidylserine (dioctadecanoyl, n-C18:0) → CO2 + phosphatidylethanolamine (dioctadecanoyl, n-C18:0)  (cytoplasm)
   Genes: WP_005698628.1 or HMPREF1118_RS02710

71. 1-octadecanoyl-sn-glycerol 3-phosphate O-acyltransferase (n-C18:0), EC 2.3.1.51
   1-octadecanoyl-sn-glycerol 3-phosphate + Octadecanoyl-ACP (n-C18:0ACP) → acyl carrier protein + 1,2-dioctadecanoyl-sn-glycerol 3-phosphate  (cytoplasm)
   Genes: HMPREF1118_RS06400 or WP_005697324.1 or HMPREF1118_RS08490

72. Lysophospholipase L1 (2-acylglycerophosphotidate, n-C18:0), EC 3.1.1.5
   1-octadecanoyl-sn-glycerol 3-phosphate + H2O → Glycerol 3-phosphate + H+ + octadecanoate (n-C18:0)  (cytoplasm)
   Genes: HMPREF1118_RS09720

73. glycerol-3-phosphate acyltransferase (C18:1), EC 2.3.1.15
   Glycerol 3-phosphate + cis-octadec-11-enoyl-[acyl-carrier protein] (n-C18:1) → 1-octadec-11-enoyl-sn-glycerol 3-phosphate + acyl carrier protein  (cytoplasm)
   Genes: WP_005697345.1 or HMPREF1118_RS04715 or (HMPREF1118_RS08545 and HMPREF1118_RS04930)

74. 1-octadec-7-enoyl-sn-glycerol 3-phosphate O-acyltransferase (n-C18:1), EC 2.3.1.51
   1-octadec-11-enoyl-sn-glycerol 3-phosphate + cis-octadec-11-enoyl-[acyl-carrier protein] (n-C18:1) → acyl carrier protein + 1,2-dioctadec-11-enoyl-sn-glycerol 3-phosphate  (cytoplasm)
   Genes: HMPREF1118_RS06400 or WP_005697324.1 or HMPREF1118_RS08490

75. CDP-diacylglycerol synthetase (n-C18:1), EC 2.7.7.41
   CTP + H+ + 1,2-dioctadec-11-enoyl-sn-glycerol 3-phosphate → CDP-1,2-dioctadec-11-enoylglycerol + Diphosphate  (cytoplasm)
   Genes: HMPREF1118_RS02570 or WP_032804016.1 or WP_005698667.1 or HMPREF1118_RS06405

76. Phosphatidylglycerol synthase (n-C18:1), EC 2.7.8.5
   CDP-1,2-dioctadec-11-enoylglycerol + Glycerol 3-phosphate → CMP + H+ + Phosphatidylglycerophosphate (dioctadec-11-enoyl, n-C18:1)  (cytoplasm)
   Genes: HMPREF1118_RS09085 or pgsA [WP_005696448.1] or HMPREF1118_RS06395

77. phosphatidylglycerol phosphate phosphatase (n-C18:1), EC 3.1.3.27
   H2O + Phosphatidylglycerophosphate (dioctadec-11-enoyl, n-C18:1) → Phosphatidylglycerol (dioctadec-11-enoyl, n-C18:1) + phosphate  (cytoplasm)
   Genes: WP_005699029.1 or HMPREF1118_RS00885 or HMPREF1118_RS08730

78. Phosphatidylserine syntase (n-C18:1), EC 2.7.8.8
   CDP-1,2-dioctadec-11-enoylglycerol + L-serine → CMP + H+ + phosphatidylserine (dioctadec-11-enoyl, n-C18:1)  (cytoplasm)
   Genes: HMPREF1118_RS02705

79. Phosphatidylserine decarboxylase (n-C18:1), EC 4.1.1.65
   H+ + phosphatidylserine (dioctadec-11-enoyl, n-C18:1) → CO2 + phosphatidylethanolamine (dioctadec-11-enoyl, n-C18:1)  (cytoplasm)
   Genes: HMPREF1118_RS02710 or WP_005698628.1

80. Lysophospholipase L1 (2-acylglycerophosphotidate, n-C18:1), EC 3.1.1.5
   1-octadec-11-enoyl-sn-glycerol 3-phosphate + H2O → Glycerol 3-phosphate + H+ + octadecenoate (n-C18:1)  (cytoplasm)
   Genes: HMPREF1118_RS09720

81. anteisopentadecanoyl-glycerol-3-phosphate O-acyltransferase, EC 2.3.1.15
   fa4coa,Anteiso-C15:0 CoA Anteisopentadecanoyl-CoA + Glycerol 3-phosphate + H+ → 1-anteisopentadecanoyl-sn-glycerol 3-phosphate (12-methyl-tetradecanoyl, anteiso-C15) + CoA  (cytoplasm)
   Genes: HMPREF1118_RS04715 or WP_005697345.1 or (HMPREF1118_RS08545 and HMPREF1118_RS04930)

82. anteisopentadecanoyl-1-acylglycerol-3-phosphate O-acyltransferase, EC 2.3.1.51
   1-anteisopentadecanoyl-sn-glycerol 3-phosphate (12-methyl-tetradecanoyl, anteiso-C15) + fa4coa,Anteiso-C15:0 CoA Anteisopentadecanoyl-CoA → CoA + H+ + 1,2-dianteisopentadecanoyl-sn-glycerol 3-phosphate (12-methyl-tetradecanoyl, anteiso-C15)  (cytoplasm)
   Genes: HMPREF1118_RS08490 or WP_005697324.1 or HMPREF1118_RS06400

83. anteisopentadecanoyl-phosphatidate cytidylyltransferase, EC 2.7.7.41
   CTP + H+ + 1,2-dianteisopentadecanoyl-sn-glycerol 3-phosphate (12-methyl-tetradecanoyl, anteiso-C15) → CDP-1,2-dianteisopentadecanoylglycerol (12-methyl-tetradecanoyl, anteiso-C15) + Diphosphate  (cytoplasm)
   Genes: HMPREF1118_RS06405 or WP_005698667.1 or WP_032804016.1 or HMPREF1118_RS02570

84. anteisopentadecanoyl-CDPdiacylglycerolsn-glycerol-3-phosphate 3-phosphatidyltransferase, EC 2.7.8.5
   CDP-1,2-dianteisopentadecanoylglycerol (12-methyl-tetradecanoyl, anteiso-C15) + Glycerol 3-phosphate → CMP + H+ + Phosphatidylglycerophosphate (12-methyl-tetradecanoyl, anteiso-C15)  (cytoplasm)
   Genes: HMPREF1118_RS06395 or pgsA [WP_005696448.1] or HMPREF1118_RS09085

85. anteisopentadecanoyl-Phosphatidylglycerophosphate phosphohydrolase, EC 3.1.3.27
   H2O + Phosphatidylglycerophosphate (12-methyl-tetradecanoyl, anteiso-C15) → Phosphatidylglycerol (12-methyl-tetradecanoyl, anteiso-C15) + phosphate  (cytoplasm)
   Genes: WP_005699029.1 or HMPREF1118_RS00885 or HMPREF1118_RS08730

86. anteisopentadecanoyl-CDPdiacylglycerol-serine O-phosphatidyltransferase, EC 2.7.8.8
   CDP-1,2-dianteisopentadecanoylglycerol (12-methyl-tetradecanoyl, anteiso-C15) + L-serine → CMP + H+ + Phosphatidylserine (12-methyl-tetradecanoyl, anteiso-C15)  (cytoplasm)
   Genes: HMPREF1118_RS02705

87. anteisopentadecanoyl-phosphatidylserine decarboxylase, EC 4.1.1.65
   H+ + Phosphatidylserine (12-methyl-tetradecanoyl, anteiso-C15) → CO2 + Phosphatidylethanolamine (12-methyl-tetradecanoyl, anteiso-C15)  (cytoplasm)
   Genes: WP_005698628.1 or HMPREF1118_RS02710

88. anteisoheptadecanoyl-glycerol-3-phosphate O-acyltransferase, EC 2.3.1.15
   fa12coa,Anteiso-C17:0 CoA Anteisoheptadecanoyl-CoA + Glycerol 3-phosphate → 1-anteisoheptadecanoyl-sn-glycerol 3-phosphate (14-methyl-hexadecanoyl, anteiso-C17) + CoA  (cytoplasm)
   Genes: WP_005697345.1 or HMPREF1118_RS04715 or (HMPREF1118_RS04930 and HMPREF1118_RS08545)

89. anteisoheptadecanoyl-1-acylglycerol-3-phosphate O-acyltransferase, EC 2.3.1.51
   1-anteisoheptadecanoyl-sn-glycerol 3-phosphate (14-methyl-hexadecanoyl, anteiso-C17) + fa12coa,Anteiso-C17:0 CoA Anteisoheptadecanoyl-CoA → CoA + 1,2-dianteisoheptadecanoyl-sn-glycerol 3-phosphate (14-methyl-hexadecanoyl, anteiso-C17)  (cytoplasm)
   Genes: HMPREF1118_RS06400 or WP_005697324.1 or HMPREF1118_RS08490

90. anteisoheptadecanoyl-phosphatidate cytidylyltransferase, EC 2.7.7.41
   CTP + H+ + 1,2-dianteisoheptadecanoyl-sn-glycerol 3-phosphate (14-methyl-hexadecanoyl, anteiso-C17) → CDP-1,2-dianteisoheptadecanoylglycerol (14-methyl-hexadecanoyl, anteiso-C17) + Diphosphate  (cytoplasm)
   Genes: WP_005698667.1 or WP_032804016.1 or HMPREF1118_RS02570 or HMPREF1118_RS06405

91. anteisoheptadecanoyl-CDPdiacylglycerolsn-glycerol-3-phosphate 3-phosphatidyltransferase, EC 2.7.8.5
   CDP-1,2-dianteisoheptadecanoylglycerol (14-methyl-hexadecanoyl, anteiso-C17) + Glycerol 3-phosphate → CMP + H+ + Phosphatidylglycerophosphate (14-methyl-hexadecanoyl, anteiso-C17)  (cytoplasm)
   Genes: HMPREF1118_RS09085 or pgsA [WP_005696448.1] or HMPREF1118_RS06395

92. anteisoheptadecanoyl-Phosphatidylglycerophosphate phosphohydrolase, EC 3.1.3.27
   H2O + Phosphatidylglycerophosphate (14-methyl-hexadecanoyl, anteiso-C17) → Phosphatidylglycerol (14-methyl-hexadecanoyl, anteiso-C17) + phosphate  (cytoplasm)
   Genes: HMPREF1118_RS00885 or WP_005699029.1 or HMPREF1118_RS08730

93. anteisoheptadecanoyl-CDPdiacylglycerol-serine O-phosphatidyltransferase, EC 2.7.8.8
   CDP-1,2-dianteisoheptadecanoylglycerol (14-methyl-hexadecanoyl, anteiso-C17) + L-serine → CMP + H+ + Phosphatidylserine (14-methyl-hexadecanoyl, anteiso-C17)  (cytoplasm)
   Genes: HMPREF1118_RS02705

Subsystem: Glycerophospholipid metabolism